bin16_IDBA_re-assembly_contigs.fa_assembly.RAST.mdl (vicru93/Community-scale-metabolic-modelling-in-AD): Folate biosynthesis
Organism: an organism or community that the file does not name
10 reactions and 12 genes.
The model file names no subsystems; reactions are grouped by the subsystem or pathway that their identifiers have in BiGG, VMH, KEGG or MetaCyc, so a group may be only a fragment of its pathway.

1. ATP:2-amino-4-hydroxy-6-hydroxymethyl-7,8-dihydropteridine 6'-pyrophosphotransferase, EC 2.7.6.3
   ATP + 6-hydroxymethyl dihydropterin => AMP + H+ + 2-Amino-4-hydroxy-6-hydroxymethyl-7-8-dihydropteridinediphosphate  (cytosol)
   Genes: bin16_IDBA_re-assembly_contigs.fa_assembly.RAST.CDS.1026_mRNA and bin16_IDBA_re-assembly_contigs.fa_assembly.RAST.CDS.1026

2. 2-amino-4-hydroxy-6-hydroxymethyl-7,8-dihydropteridine-diphosphate:4-aminobenzoate 2-amino-4-hydroxydihydropteridine-6-methenyltransferase, EC 2.5.1.15
   ABEE + 2-Amino-4-hydroxy-6-hydroxymethyl-7-8-dihydropteridinediphosphate => PPi + H+ + Dihydropteroate  (cytosol)
   Genes: (bin16_IDBA_re-assembly_contigs.fa_assembly.RAST.CDS.1027 and bin16_IDBA_re-assembly_contigs.fa_assembly.RAST.CDS.1027_mRNA) or (bin16_IDBA_re-assembly_contigs.fa_assembly.RAST.CDS.1026_mRNA and bin16_IDBA_re-assembly_contigs.fa_assembly.RAST.CDS.1026)

3. 2-amino-4-hydroxy-6-hydroxymethyl-7,8-dihydropteridine:4-aminobenzoate 2-amino-4-hydroxydihydropteridine-6-methenyltransferase, EC 2.5.1.15
   ABEE + 6-hydroxymethyl dihydropterin <=> H2O + Dihydropteroate  (cytosol)
   Genes: (bin16_IDBA_re-assembly_contigs.fa_assembly.RAST.CDS.1027 and bin16_IDBA_re-assembly_contigs.fa_assembly.RAST.CDS.1027_mRNA) or (bin16_IDBA_re-assembly_contigs.fa_assembly.RAST.CDS.1026_mRNA and bin16_IDBA_re-assembly_contigs.fa_assembly.RAST.CDS.1026)

4. 7,8-dihydropteroate:L-glutamate ligase (ADP-forming), EC 6.3.2.17, 6.3.2.12
   ATP + L-Glutamate + Dihydropteroate => ADP + Phosphate + H+ + Dihydrofolate  (cytosol)
   Genes: bin16_IDBA_re-assembly_contigs.fa_assembly.RAST.CDS.1061

5. GTP 8,9-hydrolase, EC 3.5.4.16
   H2O + GTP => Formamidopyrimidine nucleoside triphosphate  (cytosol)
   Genes: bin16_IDBA_re-assembly_contigs.fa_assembly.RAST.CDS.1028

6. formamidopyrimidine nucleoside triphosphate amidohydrolase, EC 3.5.4.16
   H2O + Formamidopyrimidine nucleoside triphosphate <=> Formate + H+ + 2,5-Diaminopyrimidine nucleoside triphosphate  (cytosol)
   Genes: bin16_IDBA_re-assembly_contigs.fa_assembly.RAST.CDS.1028

7. 2,5-Diaminopyrimidine nucleoside triphosphate mutase, EC 3.5.4.16
   2,5-Diaminopyrimidine nucleoside triphosphate <=> 2,5-Diamino-6-(5'-triphosphoryl-3',4'-trihydroxy-2'-oxopentyl)- amino-4-oxopyrimidine  (cytosol)
   Genes: bin16_IDBA_re-assembly_contigs.fa_assembly.RAST.CDS.1028 or (bin16_IDBA_re-assembly_contigs.fa_assembly.RAST.CDS.117_mRNA and bin16_IDBA_re-assembly_contigs.fa_assembly.RAST.CDS.117)

8. 2-Amino-4-hydroxy-6-(erythro-1,2,3-trihydroxypropyl) dihydropteridine triphosphate hydrolase, EC 3.5.4.16
   2,5-Diamino-6-(5'-triphosphoryl-3',4'-trihydroxy-2'-oxopentyl)- amino-4-oxopyrimidine => H2O + 7,8-Dihydroneopterin 3'-triphosphate  (cytosol)
   Genes: bin16_IDBA_re-assembly_contigs.fa_assembly.RAST.CDS.1028

9. 2-Amino-4-hydroxy-6-(erythro-1,2,3-trihydroxypropyl) dihydropteridine triphosphate phosphohydrolase (alkaline optimum), EC 3.1.3.1
   3 H2O + 7,8-Dihydroneopterin 3'-triphosphate => 3 Phosphate + 3 H+ + Dihydroneopterin  (cytosol)
   Genes: bin16_IDBA_re-assembly_contigs.fa_assembly.RAST.CDS.1616 and bin16_IDBA_re-assembly_contigs.fa_assembly.RAST.CDS.1616_mRNA and bin16_IDBA_re-assembly_contigs.fa_assembly.RAST.CDS.1589 and bin16_IDBA_re-assembly_contigs.fa_assembly.RAST.CDS.1589_mRNA

10. Tetrahydrofolate:L-glutamate gamma-ligase (ADP-forming), EC 6.3.2.17
   ATP + L-Glutamate + Tetrahydrofolate => ADP + Phosphate + H+ + THF-L-glutamate  (cytosol)
   Genes: bin16_IDBA_re-assembly_contigs.fa_assembly.RAST.CDS.1061